Pathway: Alanine, aspartate and glutamate metabolism - Enterobacter sp. JJBC
KEGG pathway entj00250
Organism: Enterobacter sp. JJBC (Prokaryotes > Bacteria > Enterobacteria > Enterobacter)
The steps and any description are KEGG's general ones. This genome's genes are matched to them by orthology.
Only part of this genome's gene assignments is listed here.
Class: Metabolism > Amino acid metabolism

Reactions
  Succinate semialdehyde => Succinate. Succinate semialdehyde + NAD+ + H2O <=> Succinate + NADH + H+ (R00713, EC 1.2.1.16, 1.2.1.24). Catalysed by succinate-semialdehyde dehydrogenase: sad (RY075_11565).
  Succinate semialdehyde => Succinate. Succinate semialdehyde + NADP+ + H2O <=> Succinate + NADPH + H+ (R00714, EC 1.2.1.16). Catalysed by succinate-semialdehyde dehydrogenase: sad.
  L-Glutamate <=> Ammonia + 2-Oxoglutarate. L-Glutamate + NADP+ + H2O <=> 2-Oxoglutarate + Ammonia + NADPH + H+ (R00248, EC 1.4.1.13, 1.4.1.4). Catalysed by glutamate dehydrogenase (NADP+): gdhA (RY075_09305); glutamate synthase (NADPH) large chain: gltB (RY075_20695); glutamate synthase (NADPH) small chain: gltD (RY075_20700).
  L-Glutamine + 2-Oxoglutarate => L-Glutamate. 2 L-Glutamate + NADP+ <=> L-Glutamine + 2-Oxoglutarate + NADPH + H+ (R00114, EC 1.4.1.13). Catalysed by glutamate synthase (NADPH) large chain: gltB; glutamate synthase (NADPH) small chain: gltD.
  L-Glutamate => L-Glutamine. ATP + L-Glutamate + Ammonia <=> ADP + Orthophosphate + L-Glutamine (R00253, EC 6.3.1.2). Catalysed by glutamine synthetase: glnA (RY075_22950).
  L-Glutamine => Ammonia + L-Glutamate. L-Glutamine + H2O <=> L-Glutamate + Ammonia (R00256, EC 3.5.1.2, 6.3.5.5). Catalysed by glutaminase: glsB (RY075_11575); carbamoyl-phosphate synthase large subunit: carB (RY075_04040); carbamoyl-phosphate synthase small subunit: carA (RY075_04035).
  L-Glutamine => Carbamoyl phosphate. 2 ATP + L-Glutamine + HCO3- + H2O <=> 2 ADP + Orthophosphate + L-Glutamate + Carbamoyl phosphate (R00575, EC 6.3.5.5). Catalysed by carbamoyl-phosphate synthase large subunit: carB; carbamoyl-phosphate synthase small subunit: carA.
  L-Glutamine => D-Glucosamine 6-phosphate. L-Glutamine + D-Fructose 6-phosphate <=> L-Glutamate + D-Glucosamine 6-phosphate (R00768, EC 2.6.1.16). Catalysed by glutamine---fructose-6-phosphate transaminase (isomerizing): glmS (RY075_23170).
  L-Glutamine => 5-Phosphoribosylamine. 5-Phosphoribosylamine + Diphosphate + L-Glutamate <=> L-Glutamine + 5-Phospho-alpha-D-ribose 1-diphosphate + H2O (R01072, EC 2.4.2.14). Catalysed by amidophosphoribosyltransferase: purF (RY075_16060).
  (S)-1-Pyrroline-5-carboxylate <=> L-Glutamate. (S)-1-Pyrroline-5-carboxylate + NAD+ + 2 H2O <=> L-Glutamate + NADH + H+ (R00707, EC 1.2.1.88). Catalysed by RHH-type transcriptional regulator, proline utilization regulon repressor / proline dehydrogenase / delta 1-pyrroline-5-carboxylate dehydrogenase: putA (RY075_08320).
  (S)-1-Pyrroline-5-carboxylate <=> L-Glutamate. (S)-1-Pyrroline-5-carboxylate + NADP+ + 2 H2O <=> L-Glutamate + NADPH + H+ (R00708, EC 1.2.1.88). Catalysed by RHH-type transcriptional regulator, proline utilization regulon repressor / proline dehydrogenase / delta 1-pyrroline-5-carboxylate dehydrogenase: putA.
  L-Alanine <=> Pyruvate. L-Alanine + 2-Oxoglutarate <=> Pyruvate + L-Glutamate (R00258, EC 2.6.1.2). Catalysed by alanine-synthesizing transaminase: alaA (RY075_15925).
  L-Aspartate => L-Asparagine. ATP + L-Aspartate + Ammonia <=> AMP + Diphosphate + L-Asparagine (R00483, EC 6.3.1.1). Catalysed by aspartate--ammonia ligase: asnA (RY075_23095).
  L-Asparagine => L-Aspartate. L-Asparagine + H2O <=> L-Aspartate + Ammonia (R00485, EC 3.5.1.1). Catalysed by L-asparaginase: ansA (RY075_09280); L-asparaginase / beta-aspartyl-peptidase: iaaA (RY075_07440).
  L-Aspartate => Fumarate. L-Aspartate <=> Fumarate + Ammonia (R00490, EC 4.3.1.1). Catalysed by aspartate ammonia-lyase: aspA (RY075_02520).
  L-Aspartate <=> L-Asparagine. ATP + L-Aspartate + L-Glutamine + H2O <=> AMP + Diphosphate + L-Asparagine + L-Glutamate (R00578, EC 6.3.5.4). Catalysed by asparagine synthase (glutamine-hydrolysing): asnB (RY075_06685).
  N6-(1,2-Dicarboxyethyl)-AMP => Fumarate. N6-(1,2-Dicarboxyethyl)-AMP <=> Fumarate + AMP (R01083, EC 4.3.2.2). Catalysed by adenylosuccinate lyase: purB (RY075_08870).
  L-Aspartate => N-Carbamoyl-L-aspartate. Carbamoyl phosphate + L-Aspartate <=> Orthophosphate + N-Carbamoyl-L-aspartate (R01397, EC 2.1.3.2). Catalysed by aspartate carbamoyltransferase catalytic subunit: pyrB (RY075_03105); aspartate carbamoyltransferase regulatory subunit: pyrI (RY075_03100).
  L-Aspartate => N-(L-Arginino)succinate. ATP + L-Citrulline + L-Aspartate <=> AMP + Diphosphate + N-(L-Arginino)succinate (R01954, EC 6.3.4.5). Catalysed by argininosuccinate synthase: argG (RY075_20450).
  N-(L-Arginino)succinate => Fumarate. N-(L-Arginino)succinate <=> Fumarate + L-Arginine (R01086, EC 4.3.2.1). Catalysed by argininosuccinate lyase: argH (RY075_22505).
